Lipopolysaccharide biosynthesis in Acinetobacter baumannii OIFC047
Subsystem of AGORA2 Acinetobacter baumannii OIFC047, a genome-scale metabolic model of Acinetobacter baumannii OIFC047, version 2.01. It holds 30 reactions and 12 genes.

reaction | equation | compartment | EC | gene rule | PMID
KDOPSr: 3-deoxy-D-manno-octulosonic-acid 8-phosphate synthease, reversible | D-Arabinose 5-phosphate + H2O + Phosphoenolpyruvate <=> 3-Deoxy-D-manno-octulosonate 8-phosphate + phosphate | cytosol | 2.5.1.55 | ACIN5047_RS19265 | -
KDOPP: 3-deoxy-manno-octulosonate-8-phosphatase | H2O + 3-Deoxy-D-manno-octulosonate 8-phosphate => 3-Deoxy-D-manno-2-octulosonate + phosphate | cytosol | 3.1.3.45 | ACIN5047_RS08490 | -
KDOCT2: 3-deoxy-manno-octulosonate cytidylyltransferase | CTP + 3-Deoxy-D-manno-2-octulosonate => CMP-3-deoxy-D-manno-octulosonate + Diphosphate | cytosol | 2.7.7.38 | ACIN5047_RS12795 | -
CDOSKT: 3-deoxy-D-manno-octulosonic acid transferase | CMP-3-deoxy-D-manno-octulosonate + KDO-lipid IV(A) <=> CMP + H+ + KDO(2)-lipid IV(A) | cytosol | 2.4.99.13 | - | -
EDTXS1: Endotoxin Synthesis (lauroyl transferase) | Dodecanoyl-ACP (n-C12:0ACP) + KDO(2)-lipid IV(A) => acyl carrier protein + KDO(2)-lipid IV(A) with laurate | cytosol | 2.3.1.- | ACIN5047_RS17095 or ACIN5047_RS11080 or ACIN5047_RS08405 | -
EDTXS2: Endotoxin Synthesis (myristoyl transferase) | KDO(2)-lipid IV(A) with laurate + Myristoyl-ACP (n-C14:0ACP) => acyl carrier protein + KDO(2)-lipid (A) | cytosol | 2.3.1.- | - | -
HEPT1: heptosyltransferase I (LPS core synthesis) | ADP-L-glycero-D-manno-heptose + KDO(2)-lipid (A) => ADP + H+ + heptosyl-kdo2-lipidA | cytosol | 2.4.1.- | - | -
HEPT2: heptosyltransferase II (LPS core synthesis) | ADP-L-glycero-D-manno-heptose + heptosyl-kdo2-lipidA => ADP + H+ + heptosyl-heptosyl-kdo2-lipidA | cytosol | 2.4.1.- | - | -
HEPK1: LPS heptose kinase I (LPS core synthesis) | ATP + heptosyl-heptosyl-kdo2-lipidA => ADP + H+ + phospho-heptosyl-heptosyl-kdo2-lipidA | cytosol | 2.7.1.166 | - | -
HEPT3: heptosyltransferase III (LPS core synthesis) | ADP-L-glycero-D-manno-heptose + phospho-heptosyl-heptosyl-kdo2-lipidA => ADP + H+ + heptosyl-phospho-heptosyl-heptosyl-kdo2-lipidA | cytosol | 2.4.1.- | - | -
HEPK2: LPS heptose kinase II (LPS core synthesis) | ATP + heptosyl-phospho-heptosyl-heptosyl-kdo2-lipidA => ADP + H+ + phospho-heptosyl-phospho-heptosyl-heptosyl-kdo2-lipidA | cytosol | 2.7.1.167 | - | -
MOAT3C: 3-deoxy-D-manno-octulosonic acid transferase III (LPS core biosynthesis) | CMP-3-deoxy-D-manno-octulosonate + phospho-heptosyl-phospho-heptosyl-heptosyl-kdo2-lipidA => CMP + H+ + kdo-phospho-heptosyl-phospho-heptosyl-heptosyl-kdo2-lipidA | cytosol | 2.4.99.12 | - | -
RHAT1: rhamnosyltransferase I (LPS core biosynthesis) | dTDP-L-rhamnose + kdo-phospho-heptosyl-phospho-heptosyl-heptosyl-kdo2-lipidA => dTDP + H+ + inner core oligosaccharide lipid A (E coli) | cytosol | 2.4.1.- | - | -
GLCTR1: glucosyltransferase I (LPS core synthesis) | inner core oligosaccharide lipid A (E coli) + UDPglucose => glucosyl-inner core oligosaccharide lipid A + H+ + UDP | cytosol | 2.4.1.- | - | -
GALT1: galactosyltransferase I (LPS core synthesis) | glucosyl-inner core oligosaccharide lipid A + UDPglucose => galactosyl-glucosyl-inner core oligosaccharide lipid A + H+ + UDP | cytosol | 2.4.1.- | - | -
GLCTR2: glucosyltransferase II (LPS core synthesis) | galactosyl-glucosyl-inner core oligosaccharide lipid A + UDPglucose => glucosyl-galactosyl-glucosyl-inner core oligosaccharide lipid A + H+ + UDP | cytosol | 2.4.1.- | - | -
GLCTR3: glucosyltransferase III (LPS core synthesis) | glucosyl-galactosyl-glucosyl-inner core oligosaccharide lipid A + UDPglucose => glucosyl-glucosyl-galactosyl-glucosyl-inner core oligosaccharide lipid A + H+ + UDP | cytosol | 2.4.1.- | - | -
HEPT4: heptosyltransferase IV (LPS core synthesis) | ADP-L-glycero-D-manno-heptose + glucosyl-glucosyl-galactosyl-glucosyl-inner core oligosaccharide lipid A => ADP + core oligosaccharide lipid A + H+ | cytosol | 2.4.1.56 | - | -
MOAT: 3-deoxy-D-manno-octulosonic acid transferase | CMP-3-deoxy-D-manno-octulosonate + 2,3,23-Tetrakis(beta-hydroxymyristoyl)-D-glucosaminyl-1,6-beta-D-glucosamine 1,4-bisphosphate => CMP + H+ + KDO-lipid IV(A) | cytosol | 2.4.99.12 | - | -
S7PIr: sedoheptulose 7-phosphate isomerase (reversible) | Sedoheptulose 7-phosphate <=> D-Glycero-D-manno-heptose 7-phosphate | cytosol | 5.3.1.- | - | -
GMHEPK: D-glycero-D-manno-heptose 7-phosphate kinase | ATP + D-Glycero-D-manno-heptose 7-phosphate => ADP + D-Glycero-D-manno-heptose 1,7-bisphosphate + H+ | cytosol | 2.7.1.167, 2.7.7.70 | - | -
GMHEPPA: D-glycero-D-manno-heptose 1,7-bisphosphate phosphatase | D-Glycero-D-manno-heptose 1,7-bisphosphate + H2O => D-Glycero-D-manno-heptose 1-phosphate + phosphate | cytosol | 3.1.3.82, 3.1.3.83 | - | -
GMHEPAT: D-glycero-D-manno-hepose 1-phosphate adenyltransferase | ATP + D-Glycero-D-manno-heptose 1-phosphate + H+ => ADP-D-glycero-D-manno-heptose + Diphosphate | cytosol | 2.7.1.167, 2.7.7.70 | - | -
AGMHE: ADP-D-glycero-D-manno-heptose epimerase | ADP-D-glycero-D-manno-heptose => ADP-L-glycero-D-manno-heptose | cytosol | 5.1.3.20 | - | -
TDPDRRr: dTDP-4-dehydrorhamnose reductase, reversible | dTDP-4-dehydro-6-deoxy-L-mannose(2-) + H+ + NADPH <=> dTDP-L-rhamnose + NADP+ | cytosol | 1.1.1.133 | ACIN5047_RS06835 | -
UHGADA: UDP-3-O-acetylglucosamine deacetylase | H2O + UDP-3-O-(3-hydroxytetradecanoyl)-N-acetylglucosamine => Acetate + UDP-3-O-(3-hydroxytetradecanoyl)-D-glucosamine | cytosol | 3.5.1.108 | ACIN5047_RS19985 | -
U23GAAT: UDP-3-O-(3-hydroxymyristoyl)glucosamine acyltransferase | (R)-3-Hydroxytetradecanoyl-[acyl-carrier protein] + UDP-3-O-(3-hydroxytetradecanoyl)-D-glucosamine => acyl carrier protein + H+ + UDP-2,3-bis(3-hydroxytetradecanoyl)glucosamine | cytosol | 2.3.1.191 | ACIN5047_RS18895 | -
LPADSS: Lipid A disaccaride synthase | 2,3-Bis(3-hydroxytetradecanoyl)-beta-D-glucosaminyl 1-phosphate + UDP-2,3-bis(3-hydroxytetradecanoyl)glucosamine => H+ + Lipid A Disaccharide + UDP | cytosol | 2.4.1.182 | ACIN5047_RS12415 | -
TDSK: Tetraacyldisaccharide 4kinase | ATP + Lipid A Disaccharide => ADP + H+ + 2,3,23-Tetrakis(beta-hydroxymyristoyl)-D-glucosaminyl-1,6-beta-D-glucosamine 1,4-bisphosphate | cytosol | 2.7.1.130 | ACIN5047_RS12800 | -
USHD: UDP-sugar hydrolase | H2O + UDP-2,3-bis(3-hydroxytetradecanoyl)glucosamine => 2 H+ + 2,3-Bis(3-hydroxytetradecanoyl)-beta-D-glucosaminyl 1-phosphate + UMP | cytosol | 3.6.1.45 | ACIN5047_RS14750 | -